One subsystem of E. coli iJR904 (bioasp/meneco-pp), a genome-scale metabolic model of an organism or community that the file does not name: 7 reactions.
The model file names no subsystems; reactions are grouped by the subsystem or pathway that their identifiers have in BiGG, VMH, KEGG or MetaCyc, so a group may be only a fragment of its pathway.

1. ALAt2rpp
   ala-L [periplasm] + H+ [periplasm] <-> H+ [cytosol] + ala-L [cytosol]

2. ASPt2rpp
   asp-L [periplasm] + H+ [periplasm] <-> H+ [cytosol] + asp-L [cytosol]

3. CYTDt2rpp
   Cytidine [periplasm] + H+ [periplasm] <-> H+ [cytosol] + Cytidine [cytosol]

4. GLYt2rpp
   Glycine [periplasm] + H+ [periplasm] <-> H+ [cytosol] + Glycine [cytosol]

5. THMDt2rpp
   H+ [periplasm] + Thymidine C10H14N2O5 [periplasm] <-> Thymidine C10H14N2O5 [cytosol] + H+ [cytosol]

6. URAt2rpp
   H+ [periplasm] + Uracil [periplasm] <-> H+ [cytosol] + Uracil [cytosol]

7. URIt2rpp
   H+ [periplasm] + Uridine [periplasm] <-> H+ [cytosol] + Uridine [cytosol]

Subsystem: Transport, periplasmatic